# Cardiolipin Biosynthesis CL(13:0/a-15:0/17:0/i-18:0) (SMP0196480)

Organism: Homo sapiens
Category: Metabolite Pathway / Metabolic

## Description
Cardiolipin (CL) is an important component of the inner mitochondrial membrane where it constitutes about 20% of the total lipid composition. It is essential for the optimal function of numerous enzymes that are involved in mitochondrial energy metabolism (Wikipedia). Cardiolipin biosynthesis occurs mainly in the mitochondria, but there also exists an alternative synthesis route for CDP-diacylglycerol that takes place in the endoplasmic reticulum. This second route may supplement this pathway. All membrane-localized enzymes are coloured dark green in the image. First, dihydroxyacetone phosphate (or glycerone phosphate) from glycolysis is used by the cytosolic enzyme glycerol-3-phosphate dehydrogenase [NAD(+)] to synthesize sn-glycerol 3-phosphate. Second, the mitochondrial outer membrane enzyme glycerol-3-phosphate acyltransferase esterifies an acyl-group to the sn-1 position of sn-glycerol 3-phosphate to form 1-acyl-sn-glycerol 3-phosphate (lysophosphatidic acid or LPA). Third, the enzyme 1-acyl-sn-glycerol-3-phosphate acyltransferase converts LPA into phosphatidic acid (PA or 1,2-diacyl-sn-glycerol 3-phosphate) by esterifying an acyl-group to the sn-2 position of the glycerol backbone. PA is then transferred to the inner mitochondrial membrane to continue cardiolipin synthesis. Fourth, magnesium-dependent phosphatidate cytidylyltransferase catalyzes the conversion of PA into CDP-diacylglycerol. Fifth, CDP-diacylglycerol--glycerol-3-phosphate 3-phosphatidyltransferase synthesizes phosphatidylglycerophosphate (PGP). Sixth, phosphatidylglycerophosphatase and protein-tyrosine phosphatase dephosphorylates PGP to form phosphatidylglycerol (PG). Last, cardiolipin synthase catalyzes the synthesis of cardiolipin by transferring a phosphatidyl group from a second CDP-diacylglycerol to PG. It requires a divalent metal cation cofactor.

## References
PMID 16678169, PMID 21173190, PMID 22409430, PMID 16460752, PMID 24549054, PMID 7772607, PMID 14702039, PMID 17974005